Valine, leucine, and isoleucine metabolism in Escherichia coli O26 H11 str CVM9952
Subsystem of AGORA2 Escherichia coli O26 H11 str CVM9952, a genome-scale metabolic model of Escherichia coli O26 H11 str CVM9952, version 2.01. It holds 29 reactions and 28 genes.

- 2 isobutyryl-CoA(4-) + O2 → 2 2-Methylprop-2-enoyl-CoA + 2 Water in the cytosol. acyl-CoA dehydrogenase (Isobutiryl-CoA) (EC 1.3.8.1), encoded by BD54_RS02915. MetaNetX MNXR428.
- (R)-2,3-Dihydroxy-3-methylbutanoate → 3-methyl-2-oxobutanoate + Water in the cytosol. dihydroxy-acid dehydratase (2,3-dihydroxy-3-methylbutanoate) (EC 4.2.1.9), encoded by 1163738.3.1018.peg. MetaNetX MNXR68691.
- 3-Carboxy-3-hydroxy-4-methylpentanoate + Coenzyme A + proton ⇌ 3-methyl-2-oxobutanoate + Acetyl-CoA + Water in the cytosol. 3-methyl-2-oxobutanoate synthase (EC 2.3.3.13, 4.1.3.12), encoded by 1163738.3.1738.peg. MetaNetX MNXR3135.
- 2-Oxoglutarate + L-valine ⇌ 3-methyl-2-oxobutanoate + L-glutamate in the cytosol. Valine Transaminase (EC 2.6.1.42, 2.6.1.6), encoded by 1163738.3.1017_18.peg. KEGG R01214; MetaNetX MNXR96230.
- Pyruvate + L-valine ⇌ 3-methyl-2-oxobutanoate + L-alanine in the cytosol. Valine-pyruvate aminotransferase, reversible (EC 2.6.1.66), encoded by 1163738.3.2149.peg. MetaNetX MNXR5342.
- 2-Oxoglutarate + L-isoleucine ⇌ 3-methyl-2-oxopentanoate + L-glutamate in the cytosol. Isoleucine Transaminase (EC 2.6.1.42), encoded by 1163738.3.1017_18.peg. Rhea 24804; KEGG R02199; MetaNetX MNXR96228.
- 3-methyl-2-oxopentanoate + Coenzyme A + Nicotinamide adenine dinucleotide → 2-methylbutanoyl-CoA(4-) + Carbon dioxide + Nicotinamide adenine dinucleotide - reduced in the cytosol. 2-oxoisovalerate dehydrogenase (acylating; 3-methyl-2-oxopentanoate) (EC 1.2.1.25), no gene assigned. MetaNetX MNXR79602.
- 2 2-methylbutanoyl-CoA(4-) + O2 → 2 2-methylcrotonoyl-CoA(4-) + 2 Water in the cytosol. (S)-2-methylbutanoyl-CoA:oxygen 2,3-oxidoreductase (EC 1.3.8.1), encoded by BD54_RS02915. MetaNetX MNXR79601.
- 2-Oxoglutarate + L-leucine ⇌ 4-methyl-2-oxopentanoate + L-glutamate in the cytosol. Leucine Transaminase (EC 2.6.1.42, 2.6.1.6, 2.6.1.67), encoded by 1163738.3.1017_18.peg. Rhea 18324; KEGG R01090; MetaNetX MNXR96229.
- 4-methyl-2-oxopentanoate + Coenzyme A + Nicotinamide adenine dinucleotide ⇌ Carbon dioxide + Isovaleryl-CoA + Nicotinamide adenine dinucleotide - reduced in the cytosol. 2-oxoisovalerate dehydrogenase (acylating; 4-methyl-2-oxopentaoate) (EC 1.2.1.25), no gene assigned. MetaNetX MNXR3955.
- 3-hydroxy-2-methylpropanoate + Nicotinamide adenine dinucleotide → 2-methyl-3-oxopropanoate + proton + Nicotinamide adenine dinucleotide - reduced in the cytosol. 3 hydroxyisobutyrate dehydrogenase (EC 1.1.1.31), encoded by BD54_RS20420 or BD54_RS21875. MetaNetX MNXR2960.
- D-erythro-3-Methylmalate + Nicotinamide adenine dinucleotide → 2-Oxobutanoate + Carbon dioxide + Nicotinamide adenine dinucleotide - reduced in the cytosol. (2R,3S)-3-methylmalate:NAD+ oxidoreductase, encoded by 1163738.3.1739.peg.
- 2-Oxobutanoate + Hydroxy ethyl Thiamin diphosphate ⇌ (S)-2-Aceto-2-hydroxybutanoate + Thiamine diphosphate in the cytosol. (S)-2-Aceto-2-hydroxybutanoate pyruvate-lyase (carboxylating) (EC 2.2.1.6), encoded by 1163738.3.1015_6.peg or 1163738.3.1016_7.peg or 1163738.3.1733_7.peg or 1163738.3.1734_6.peg or 1163738.3.4636_7.peg or 1163738.3.4637_6.peg. MetaNetX MNXR79679.
- (S)-2-Aceto-2-hydroxybutanoate ⇌ (R)-3-Hydroxy-3-methyl-2-oxopentanoate in the cytosol. (S)-2-Aceto-2-hydroxybutanoate isomerase (EC 1.1.1.86, 5.4.99.3), encoded by BD54_RS22235. MetaNetX MNXR76597.
- (R)-2,3-Dihydroxy-3-methylpentanoate + Nicotinamide adenine dinucleotide phosphate ⇌ (R)-3-Hydroxy-3-methyl-2-oxopentanoate + proton + Nicotinamide adenine dinucleotide phosphate - reduced in the cytosol. (R)-2,3-Dihydroxy-3-methylpentanoate:NADP+ oxidoreductase (EC 1.1.1.86), encoded by BD54_RS22235. MetaNetX MNXR83171.
- (S)-2-Aceto-2-hydroxybutanoate + proton + Nicotinamide adenine dinucleotide phosphate - reduced ⇌ (R)-2,3-Dihydroxy-3-methylpentanoate + Nicotinamide adenine dinucleotide phosphate in the cytosol. ketol-acid reductoisomerase (2-Acetolactate) (EC 1.1.1.86), encoded by 1163738.3.1021.peg.
- (R)-2,3-Dihydroxy-3-methylpentanoate → 3-methyl-2-oxopentanoate + Water in the cytosol. Dihydroxy-acid dehydratase (2,3-dihydroxy-3-methylpentanoate) (EC 4.2.1.9), encoded by 1163738.3.1018.peg. MetaNetX MNXR79704.
- proton + Pyruvate + Thiamine diphosphate → Carbon dioxide + Hydroxy ethyl Thiamin diphosphate in the cytosol. pyruvatethiamin diphosphate acetaldehydetransferase (EC 2.2.1.6), encoded by ((BD54_RS18765 or BD54_RS04405 or BD54_RS22265) and (BD54_RS04410 or BD54_RS22260 or BD54_RS18770)) or BD54_RS10560. MetaNetX MNXR73600.
- (S)-2-Acetolactate + Thiamine diphosphate ⇌ Hydroxy ethyl Thiamin diphosphate + Pyruvate in the cytosol. 2-Acetolactate pyruvate-lyase (carboxylating) (EC 2.2.1.6), encoded by 1163738.3.1015_6.peg or 1163738.3.1016_7.peg or 1163738.3.1733_7.peg or 1163738.3.1734_6.peg or 1163738.3.4636_7.peg or 1163738.3.4637_6.peg. MetaNetX MNXR70454.
- S-Acetyldihydrolipoamide + Thiamine diphosphate → Hydroxy ethyl Thiamin diphosphate + lipoamide in the cytosol. Lipoamide synthase (EC 1.2.4.1), encoded by BD54_RS10560. MetaNetX MNXR79609.
- 3-Carboxy-2-hydroxy-4-methylpentanoate + Nicotinamide adenine dinucleotide ⇌ 3-Carboxy-4-methyl-2-oxopentanoate + proton + Nicotinamide adenine dinucleotide - reduced in the cytosol. 3-isopropylmalate dehydrogenase (EC 1.1.1.85), encoded by 1163738.3.1739.peg. MetaNetX MNXR3132.
- 3-Carboxy-4-methyl-2-oxopentanoate + proton → 4-methyl-2-oxopentanoate + Carbon dioxide in the cytosol. 2-Oxo-4-methyl-3-carboxypentanoate decarboxylation (EC 1.1.1.85), no gene assigned. MetaNetX MNXR3962.
- 3-Carboxy-2-hydroxy-4-methylpentanoate ⇌ 2-Isopropylmaleate + Water in the cytosol. 3-isopropylmalate dehydratase (EC 4.2.1.33), encoded by 1163738.3.1740_15.peg or 1163738.3.1741_16.peg. MetaNetX MNXR3134.
- 2-Isopropylmaleate + Water ⇌ 3-Carboxy-3-hydroxy-4-methylpentanoate in the cytosol. 2-isopropylmalate hydratase (EC 4.2.1.33), encoded by 1163738.3.1740_15.peg or 1163738.3.1741_16.peg. MetaNetX MNXR3133.
- (R)-2,3-Dihydroxy-3-methylbutanoate + Nicotinamide adenine dinucleotide phosphate ⇌ (S)-2-Acetolactate + proton + Nicotinamide adenine dinucleotide phosphate - reduced in the cytosol. ketol-acid reductoisomerase (2,3-dihydroxy-3-methylbutanoate) (EC 1.1.1.86), encoded by 1163738.3.1021.peg. MetaNetX MNXR69294.
- (S)-2-Acetolactate ⇌ 2-Oxo-3-hydroxyisovalerate in the cytosol. (S)-2-Acetolactate isomerase (EC 5.4.99.3, 1.1.1.86), encoded by 1163738.3.1021.peg. MetaNetX MNXR74397.
- (R)-2,3-Dihydroxy-3-methylbutanoate + Nicotinamide adenine dinucleotide phosphate ⇌ 2-Oxo-3-hydroxyisovalerate + proton + Nicotinamide adenine dinucleotide phosphate - reduced in the cytosol. ketol-acid reductoisomerase (2,3-dihydroxy-3-methylbutanoate) (EC 1.1.1.86), encoded by 1163738.3.1021.peg. MetaNetX MNXR74267.
- 2-methylacetoacetyl-CoA(4-) + Coenzyme A → Acetyl-CoA + Propanoyl-CoA in the cytosol. 2-Methylacetyl-CoA thiolase (EC 2.3.1.16), encoded by BD54_RS21880 or BD54_RS20425. MetaNetX MNXR342.
- proton + (S)-methylmalonyl-CoA(5-) → Carbon dioxide + Propanoyl-CoA in the cytosol. Methylmalonyl Coenzyme A Decarboxylase (EC 4.1.1.9), encoded by BD54_RS18430. MetaNetX MNXR74464.

Genes: BD54_RS22235, 1163738.3.1738.peg, 1163738.3.1015_6.peg, 1163738.3.1016_7.peg, 1163738.3.1733_7.peg, 1163738.3.1734_6.peg, 1163738.3.4636_7.peg, 1163738.3.4637_6.peg, BD54_RS18765, BD54_RS04405, BD54_RS22265, BD54_RS04410, BD54_RS22260, BD54_RS18770, BD54_RS10560, BD54_RS02915, 1163738.3.1021.peg, 1163738.3.1018.peg, BD54_RS20420, BD54_RS21875, 1163738.3.1017_18.peg, 1163738.3.1739.peg, 1163738.3.1740_15.peg, 1163738.3.1741_16.peg, BD54_RS21880, BD54_RS20425, BD54_RS18430, 1163738.3.2149.peg